Human_Database_251022 (norle/THG_The-Human-GEM-protocol): Sulfur metabolism
Organism: an organism or community that the file does not name
7 reactions and 11 genes.

reaction | equation | compartment | EC | gene rule | PMID
R01851_cytosol | 2 Methanethiol + 2.5 Oxygen + H2O → 2 Hydrogen sulfide + 2 Formaldehyde + 2 Hydrogen peroxide | cytosol | 1.8.3.4 | SELENBP1 | -
R01931_cytosol | Thiosulfate + Cyanide ion → Sulfite + Thiocyanate | cytosol | 2.8.1.1 | MPST or TST | -
R00533_cytosol | Sulfite + Oxygen + H2O → Sulfate + Hydrogen peroxide | cytosol | 1.8.3.1 | SUOX | -
R00529_cytosol | ATP + Sulfate + C00080 → Diphosphate + Adenylyl sulfate + H2O | cytosol | 2.7.7.4 | PAPSS2 or PAPSS1 | -
R00509_cytosol | ATP + Adenylyl sulfate + C00080 → ADP + 3'-Phosphoadenylyl sulfate | cytosol | 2.7.1.25 | PAPSS2 or PAPSS1 | -
R00508_cytosol | 3'-Phosphoadenylyl sulfate + H2O → Adenylyl sulfate + Orthophosphate | cytosol | 3.1.3.7 | BPNT2 or BPNT1 or REXO2 or INPP1 | -
R08678_cytosol | S-Sulfanylglutathione + Oxygen + H2O + C00080 → Glutathione + Sulfite | cytosol | 1.13.11.18 | ETHE1 | -